Escherichia coli K12 SEED model (ModelSEED/ProjectNotebooks): Methylglyoxal Metabolism
Organism: Escherichia coli K-12
4 reactions and 5 genes.

reaction | equation | compartment | EC | gene rule | PMID
rxn01834: (R)-S-Lactoylglutathione methylglyoxal-lyase (isomerizing) | (R)-S-Lactoylglutathione ⇌ GSH + 2-Oxopropanal | cytosol | 4.4.1.5 | peg.1637 | -
rxn01053: (S)-lactaldehyde:NAD+ oxidoreductase | H2O + NAD + L-Lactaldehyde ⇌ NADH + 2 H+ + L-Lactate | cytosol | 1.2.1.22 | (peg.1403) or (peg.3522) | -
rxn01274: S-(2-Hydroxyacyl)glutathione hydrolase | H2O + (R)-S-Lactoylglutathione → GSH + H+ + D-Lactate | cytosol | 3.1.2.6 | peg.207 | -
rxn00748: Glycerone-phosphate phospho-lyase | Glycerone-phosphate → Phosphate + H+ + 2-Oxopropanal | cytosol | 4.2.3.3 | peg.948 | -